Path2Models BMID000000141368: Thiamine metabolism
Organism: Pelodictyon phaeoclathratiforme (strain DSM 5477 / BU-1)
10 reactions and 12 genes.
The model assigns no subsystems; reactions are grouped by the KEGG pathway of their KEGG reaction, so a group may be only a fragment of its pathway. Arrows are two-way because the pipeline did not curate directions.

1. L-cysteine:[ThiI] sulfurtransferase (MNXR48815_i), EC 2.8.1.7
   L-cysteine zwitterion + [Enzyme]-cysteine <-> L-alanine zwitterion + [Enzyme]-S-sulfanylcysteine  (intracellular)
   Genes: Ppha_0365

2. ATP:4-amino-2-methyl-5-phosphomethylpyrimidine phosphotransferase (MNXR55840_i), EC 2.7.4.7
   2-Methyl-4-amino-5-hydroxymethylpyrimidine diphosphate + ADP <-> ATP + 4-amino-2-methyl-5-phosphonatomethylpyrimidine(2-)  (intracellular)
   Genes: Ppha_1501 or MetaCyc_GHBF_1530_MONOMER

3. ATP:4-amino-5-hydroxymethyl-2-methylpyrimidine 5-phosphotransferase (MNXR2985_i), EC 2.7.1.49
   H(+) + ADP + 4-amino-2-methyl-5-phosphonatomethylpyrimidine(2-) <-> ATP + 4-amino-5-hydroxymethyl-2-methylpyrimidine  (intracellular)
   Genes: Ppha_1501 or MetaCyc_GHBF_1530_MONOMER

4. R03472 (MNXR15334_i)
   4-amino-5-hydroxymethyl-2-methylpyrimidine <-> 5-amino-1-(5-phosphonato-D-ribosyl)imidazol-3-ium  (intracellular)
   Genes: Ppha_1778

5. 2-methyl-4-amino-5-hydroxymethylpyrimidine-diphosphate:4-methyl-5-(2-phosphoethyl)-thiazole 2-methyl-4-aminopyridine-5-methenyltransferase (MNXR55960_i), EC 2.5.1.3
   H(+) + 2-Methyl-4-amino-5-hydroxymethylpyrimidine diphosphate + 4-methyl-5-(2-phosphonatooxyethyl)thiazole(2-) <-> diphosphate(3-) + thiamine(1+) monophosphate(2-)  (intracellular)
   Genes: Ppha_1499 or Ppha_1500 or MetaCyc_GHBF_1528_MONOMER or MetaCyc_GHBF_1529_MONOMER

6. ATP:thiamin-phosphate phosphotransferase (MNXR55959_i), EC 2.7.4.16
   ATP + thiamine(1+) monophosphate(2-) <-> ADP + Thiamine diphosphate  (intracellular)
   Genes: Ppha_2612 or MetaCyc_GHBF_2658_MONOMER

7. Thiamin diphosphate phosphohydrolase (MNXR55934_i), EC 3.6.1.15
   H2O + Thiamine diphosphate <-> H(+) + thiamine(1+) monophosphate(2-) + phosphate  (intracellular)
   Genes: Ppha_2612

8. 1-Deoxy-D-xylulose-5-phosphate pyruvate-lyase (carboxylating) (MNXR1819_i), EC 2.2.1.7
   H(+) + pyruvate + D-glyceraldehyde 3-phosphate <-> CO(2) + 1-deoxy-D-xylulose 5-phosphate(2-)  (intracellular)
   Genes: Ppha_2222 or MetaCyc_GHBF_2266_MONOMER

9. ATP:4-methyl-5-(2-hydroxyethyl)-thiazole 2-phosphotransferase (MNXR2946_i), EC 2.7.1.50
   H(+) + ADP + 4-methyl-5-(2-phosphonatooxyethyl)thiazole(2-) <-> ATP + 5-(2-hydroxyethyl)-4-methylthiazole  (intracellular)
   Genes: MetaCyc_GHBF_1529_MONOMER

10. 2-(2-carboxy-4-methylthiazol-5-yl)ethyl phosphate isomerase (MNXR19154_i), EC 5.3.99.10
   2-(2-carboxy-4-methylthiazol-5-yl)ethyl phosphate <-> (R,Z)- 2-(2-carboxy-4-methylthiazol-5(2H)-ylidene)ethyl phosphate  (intracellular)